278197.12 (emmamglass/ProbioticsAndWomensHealth): genome-scale metabolic model of Pediococcus pentosaceus ATCC 25745
File 278197.12.sbml in the GitHub repository emmamglass/ProbioticsAndWomensHealth.

The model has 906 reactions, 970 metabolites and 624 genes. Metabolites by compartment: cytosol 919, extracellular 51.
The model file names no subsystems; reactions are grouped by the subsystem or pathway that their identifiers have in BiGG, VMH, KEGG or MetaCyc, so a group may be only a fragment of its pathway.

Subsystems (reactions, genes):
- Reactions with no subsystem: 98, 93
- Purine metabolism: 77, 76
- Pyrimidine metabolism: 62, 45
- Exchange and demand reactions: 52, 0
- Transport: 44, 0
- Fatty acid biosynthesis: 43, 16
- Glycolysis / Gluconeogenesis: 28, 52
- Galactose metabolism: 24, 28
- Pentose phosphate pathway: 16, 24
- Amino sugar and nucleotide sugar metabolism: 15, 20
- Alanine, aspartate and glutamate metabolism: 15, 21
- Cysteine and methionine metabolism: 14, 13
- Starch and sucrose metabolism: 14, 18
- Arginine and proline metabolism: 13, 15
- One carbon pool by folate: 13, 10
- Ubiquinone and other terpenoid-quinone biosynthesis: 12, 10
- Fructose and mannose metabolism: 12, 32
- Lysine biosynthesis: 12, 16
- Glycine, serine and threonine metabolism: 12, 11
- Nicotinate and nicotinamide metabolism: 12, 15
- Pyruvate metabolism: 11, 14
- Terpenoid backbone biosynthesis: 11, 8
- Phenylalanine metabolism: 11, 9
- Riboflavin metabolism: 10, 15
- Valine, leucine and isoleucine degradation: 10, 7
- Glycerophospholipid metabolism: 9, 10
- Porphyrin and chlorophyll metabolism: 9, 12
- Pantothenate and CoA biosynthesis: 9, 6
- Peptidoglycan biosynthesis: 8, 7
- Thiamine metabolism: 8, 11
- Fatty acid elongation: 8, 3
- Pentose and glucuronate interconversions: 7, 6
- Glycerolipid metabolism: 7, 15
- Aminobenzoate degradation: 7, 6
- Drug metabolism - other enzymes: 7, 7
- Selenocompound metabolism: 6, 17
- Propanoate metabolism: 6, 8
- Chlorocyclohexane and chlorobenzene degradation: 6, 3
- Limonene and pinene degradation: 6, 3
- Folate biosynthesis: 6, 3
- Butanoate metabolism: 5, 2
- Methane metabolism: 5, 5
- Glyoxylate and dicarboxylate metabolism: 5, 6
- Phenylalanine, tyrosine and tryptophan biosynthesis: 4, 6
- Nitrogen metabolism: 4, 11
- Sphingolipid metabolism: 4, 7
- Inositol phosphate metabolism: 4, 7
- Xylene degradation: 4, 2
- Monoterpenoid biosynthesis: 4, 1
- Primary bile acid biosynthesis: 4, 1
- D-Alanine metabolism: 3, 6
- Carbon fixation in photosynthetic organisms: 3, 3
- Vitamin B6 metabolism: 3, 5
- Toluene degradation: 3, 2
- Glutathione metabolism: 3, 4
- Streptomycin biosynthesis: 3, 14
- Citrate cycle (TCA cycle): 3, 4
- D-Glutamine and D-glutamate metabolism: 3, 4
- Histidine metabolism: 3, 3
- Biotin metabolism: 3, 3
- Drug metabolism - cytochrome P450: 3, 4
- Tyrosine metabolism: 3, 5
- Phenylpropanoid biosynthesis: 3, 2
- Benzoate degradation: 3, 4
- Valine, leucine and isoleucine biosynthesis: 3, 1
- Lipoic acid metabolism: 2, 1
- Taurine and hypotaurine metabolism: 2, 4
- Fluorobenzoate degradation: 2, 1
- Sulfur metabolism: 2, 3
- Naphthalene degradation: 2, 4
- Fatty Acid Degradation: 2, 5
- Aminoacyl-tRNA biosynthesis: 2, 4
- Cyanoamino acid metabolism: 2, 1
- Butirosin and neomycin biosynthesis: 2, 3
- archaetidylserine and archaetidylethanolamine biosynthesis: 2, 0
- capsaicin biosynthesis: 2, 0
- pyoverdine I biosynthesis: 2, 0
- Synthesis and degradation of ketone bodies: 1, 1
- enterobacterial common antigen biosynthesis: 1, 1
- pyruvate fermentation to acetate and lactate I: 1, 4
- molybdenum cofactor biosynthesis: 1, 2
- ribose phosphorylation: 1, 1
- glycerol degradation V: 1, 4
- Biosynthesis of unsaturated fatty acids: 1, 5
- lactose degradation II: 1, 3
- Styrene degradation: 1, 1
- Tryptophan metabolism: 1, 1
- Metabolism of xenobiotics by cytochrome P450: 1, 4
- Chloroalkane and chloroalkene degradation: 1, 4
- Retinol metabolism: 1, 4
- beta-alanine biosynthesis II: 1, 1
- Lipopolysaccharide biosynthesis: 1, 1
- N-Glycan biosynthesis: 1, 2
- Biosynthesis of vancomycin group antibiotics: 1, 1
- Caprolactam degradation: 1, 1
- cyanate degradation: 1, 1
- base-degraded thiamine salvage: 1, 1
- Biosynthesis of type II polyketide products: 1, 1
- superpathway of cytosolic glycolysis (plants), pyruvate dehydrogenase and TCA cycle: 1, 1
- Phosphonate and phosphinate metabolism: 1, 1
- Steroid hormone biosynthesis: 1, 1
- trehalose degradation I (low osmolarity): 1, 1
- Lysine degradation: 1, 1
- sulfide oxidation III (persulfide dioxygenase): 1, 1
- beta-Alanine metabolism: 1, 1
- unsaturated, even numbered fatty acid beta-oxidation: 1, 1
- Clavulanic acid biosynthesis: 1, 1
- Biosynthesis of ansamycins: 1, 1
- iron reduction and absorption: 1, 0
- superpathway of branched chain amino acid biosynthesis: 1, 0
- L-lysine biosynthesis I: 1, 0
- 4-aminophenol degradation: 1, 0
- assimilatory sulfate reduction II: 1, 0
- poly(ribitol phosphate) wall teichoic acid biosynthesis I (B. subtilis): 1, 0
- nitrate reduction I (denitrification): 1, 0
- rubber biosynthesis: 1, 0
- Bisphenol degradation: 1, 0
- L-methionine biosynthesis IV (archaea): 1, 0
- hydrogen production I: 1, 0
- nitrogen fixation II (flavodoxin): 1, 0
- nitrite-dependent anaerobic methane oxidation: 1, 0

Biomass reaction Biomass Reaction: 0.4 Protein biosynthesis + 0.15 RNA transcription + 0.05 DNA replication + 0.05 Lipid + 0.2 Cell Wall polymer + 0.2 Cofactor Pool + 20 H2O + 20 ATP => Biomass + 20 ADP + 20 Phosphate